De Novo Triacylglycerol Biosynthesis TG(10:0/8:0/18:0) (SMP0026936, PW027811)

Organism: Homo sapiens
Category: Metabolite Pathway / Metabolic

Reactions and transport
1. NADH + Dihydroxyacetone phosphate + Hydrogen Ion => NAD + Glycerol 3-phosphate; catalyst: Glycerol-3-phosphate dehydrogenase [NAD(+)], cytoplasmic (GPD1)
2. Decanoyl-CoA + Glycerol 3-phosphate => Coenzyme A + LPA(10:0/0:0); catalyst: Glycerol-3-phosphate acyltransferase 1, mitochondrial (GPAM)
3. LPA(10:0/0:0) + Octanoyl-CoA => Coenzyme A + PA(10:0/8:0); catalyst: 1-acyl-sn-glycerol-3-phosphate acyltransferase alpha (AGPAT1)
4. Water + PA(10:0/8:0) => DG(10:0/8:0/0:0) + Phosphate; catalyst: Phosphatidate phosphatase LPIN1 (LPIN1)
5. Stearoyl-CoA + DG(10:0/8:0/0:0) => Coenzyme A + TG(10:0/8:0/18:0); catalyst: Diacylglycerol O-acyltransferase 1 (DGAT1)

Linked pathways
Glycolysis via Dihydroxyacetone phosphate

Proteins
Glycerol-3-phosphate acyltransferase 1, mitochondrial (GPAM, Q9HCL2); Glycerol-3-phosphate dehydrogenase [NAD(+)], cytoplasmic (GPD1, P21695); 1-acyl-sn-glycerol-3-phosphate acyltransferase alpha (AGPAT1, Q99943); Diacylglycerol O-acyltransferase 1 (DGAT1, O75907); Phosphatidate phosphatase LPIN1 (LPIN1, Q14693)

Metabolites
Coenzyme A; DG(10:0/8:0/0:0); Decanoyl-CoA; Dihydroxyacetone phosphate; Glycerol 3-phosphate; Hydrogen Ion; LPA(10:0/0:0); NAD; NADH; Octanoyl-CoA; PA(10:0/8:0); Phosphate; Stearoyl-CoA; TG(10:0/8:0/18:0); Water

Summary
A triglyceride (TG, triacylglycerol, TAG, or triacylglyceride) is an ester derived from glycerol and three fatty acids. Triglycerides are the main constituents of body fat in humans and other animals, as well as vegetable fat. They are also present in the blood to enable the bidirectional transference of adipose fat and blood glucose from the liver, and are a major component of human skin oils. (Wikipedia) De novo biosynthesis of triglycerides is also known as the phosphatidic acid pathway, and it is mainly associated with the liver and adipose tissue. All membrane-localized enzymes are coloured dark green in the image. First, dihydroxyacetone phosphate (or glycerone phosphate) from glycolysis is used by the cytosolic enzyme glycerol-3-phosphate dehydrogenase [NAD(+)] to synthesize sn-glycerol 3-phosphate. Second, the mitochondrial outer membrane enzyme glycerol-3-phosphate acyltransferase esterifies an acyl-group to the sn-1 position of sn-glycerol 3-phosphate to form 1-acyl-sn-glycerol 3-phosphate (lysophosphatidic acid or LPA). The next three steps are localized to the endoplasmic reticulum membrane. The enzyme 1-acyl-sn-glycerol-3-phosphate acyltransferase converts LPA into phosphatidic acid (1,2-diacyl-sn-glycerol 3-phosphate) by esterifying an acyl-group to the sn-2 position of the glycerol backbone. Next, magnesium-dependent phosphatidate phosphatase catalyzes the conversion of phosphatidic acid into diacylglycerol. Last, the enzyme diacylglycerol O-acyltransferase synthesizes triacylglycerol from diacylglycerol and a fatty acyl-CoA.

References
PMID 18238778, PMID 21873652, PMID 16214399, PMID 8944226, PMID 24549054, PMID 7772607, PMID 14702039, PMID 17974005